S71_minglc_871_04-11-2021 (andreas-wagner-uzh/community-assembly-2022): Primary bile acid biosynthesis
Organism: an organism or community that the file does not name
6 reactions.
The model file names no subsystems; reactions are grouped by the subsystem or pathway that their identifiers have in BiGG, VMH, KEGG or MetaCyc, so a group may be only a fragment of its pathway.

1. Taurocholate amidohydrolase
   H2O + Taurocholate => taur + Cholate  (cytosol)

2. 3alpha,7alpha-dihydroxy-5beta-cholanoyl-CoA:taurineN-choloyltransferase
   taur + Chenodeoxycholoyl-CoA => CoA + Taurochenodeoxycholate  (cytosol)

3. chenodeoxycholoyltaurine amidohydrolase
   H2O + Taurochenodeoxycholate => taur + Chenodeoxycholate  (cytosol)

4. Chenodeoxycholate:CoA ligase (AMP-forming)
   PPi + AMP + Chenodeoxycholoyl-CoA <=> ATP + CoA + Chenodeoxycholate  (cytosol)

5. Cholate:CoA ligase (AMP-forming)
   ATP + CoA + Cholate <=> PPi + AMP + Choloyl-CoA  (cytosol)

6. Choloyl-CoA:glycine N-choloyltransferase
   Glycine + Choloyl-CoA => CoA + Glycocholate  (cytosol)